One subsystem of Path2Models BMID000000141784, a genome-scale metabolic model of Legionella pneumophila subsp. pneumophila ATCC 43290: 9 reactions and 12 genes.
The model assigns no subsystems; reactions are grouped by the KEGG pathway of their KEGG reaction, so a group may be only a fragment of its pathway. Arrows are two-way because the pipeline did not curate directions.

- H2O + crotonoyl-CoA(4-) ⇌ (S)-3-hydroxybutanoyl-CoA(4-) in the intracellular. (S)-3-Hydroxybutanoyl-CoA hydro-lyase (EC 4.2.1.-, 4.2.1.116, 4.2.1.17, 4.2.1.55), encoded by lp12_1534 or lp12_0891.
- H(+) + NADH(2-) + acetoacetyl-CoA(4-) ⇌ (S)-3-hydroxybutanoyl-CoA(4-) + NAD(+) in the intracellular. (S)-3-Hydroxybutanoyl-CoA:NAD+ oxidoreductase (EC 1.1.1.157, 1.1.1.211, 1.1.1.35), encoded by lp12_1290 or lp12_1534 or lp12_1881.
- H2O + NAD(+) + 4-trimethylammoniobutanal ⇌ 2 H(+) + NADH(2-) + 4-(trimethylammonio)butanoate in the intracellular. 4-Trimethylammoniobutanal:NAD+ 1-oxidoreductase (EC 1.2.1.3, 1.2.1.47), encoded by lp12_1289.
- H(+) + NADH(2-) + crotonoyl-CoA(4-) ⇌ butanoyl-CoA + NAD(+) in the intracellular. Butanoyl-CoA:(acceptor) 2,3-oxidoreductase (EC 1.3.1.44, 1.3.8.1, 1.3.99.2), encoded by lp12_1664.
- CoA + acetoacetyl-CoA(4-) ⇌ 2 acetyl-CoA(4-) in the intracellular. Acetyl-CoA:acetyl-CoA C-acetyltransferase (EC 2.3.1.16, 2.3.1.9), encoded by lp12_1535 or lp12_1764.
- a 2-oxocarboxylate + D-lysinium(1+) ⇌ a D-amino acid + 6-amino-2-oxohexanoic acid zwitterion in the intracellular. D-Lysine:2-oxocarboxylate aminotransferase (EC 2.6.1.21), encoded by lp12_1448.
- 2 H(+) + 2-oxoadipate(2-) + Enzyme N6-(lipoyl)lysine ⇌ CO(2) + [Dihydrolipoyllysine-residue succinyltransferase] S-glutaryldihydrolipoyllysine in the intracellular. 2-Oxoadipate:lipoamde 2-oxidoreductase(decarboxylating and acceptor-succinylating) (EC 1.2.4.2), encoded by lp12_0537.
- dihydrolipoylprotein + glutaryl-CoA(5-) ⇌ CoA + [Dihydrolipoyllysine-residue succinyltransferase] S-glutaryldihydrolipoyllysine in the intracellular. Glutaryl-CoA:dihydrolipoamide S-succinyltransferase (EC 2.3.1.61), encoded by lp12_0538.
- CO(2) + crotonoyl-CoA(4-) + a reduced electron-transfer flavoprotein ⇌ Electron-transferring flavoprotein + glutaryl-CoA(5-) in the intracellular. Glutaryl-CoA:(acceptor) 2,3-oxidoreductase (decarboxylating) (EC 1.3.8.6, 1.3.99.7), encoded by lp12_2573.

Subsystem: Lysine degradation